Alternate Carbon Metabolism in Shewanella oneidensis MR-1
Subsystem of iMR1_799_KBase_model (landml/DemoData), a genome-scale metabolic model of Shewanella oneidensis MR-1. It holds 25 reactions and 25 genes.
The model file names no subsystems; reactions are grouped by the subsystem or pathway that their identifiers have in BiGG, VMH, KEGG or MetaCyc, so a group may be only a fragment of its pathway.

reaction | equation | compartment | EC | gene rule | PMID
A5PISO_c0: arabinose 5 phosphate isomerase | D-Arabinose5-phosphate ⇌ D-Ribulose5-phosphate | cytosol_0 | 5.3.1.13 | SO_3956 | -
ACACCT_c0: acetyl CoA acetoacetyl CoA transferase | Acetyl-CoA + Acetoacetate → Acetoacetyl-CoA + Acetate | cytosol_0 | 2.8.3.8, 2.8.3.9 | (SO_1891) and (SO_1892) | -
ACCOAL_c0: acetate CoA ligase ADP forming | Propionate + CoA + ATP → Propionyl-CoA + ADP + Phosphate | cytosol_0 | 6.2.1.13 | SO_1900 or SO_2743 | -
MCITS_c0: 2 methylcitrate synthase | Propionyl-CoA + H2O + Oxaloacetate → 2-Methylcitrate + CoA + H+ | cytosol_0 | 2.3.3.5 | SO_0344 | -
MCITD_c0: 2 methylcitrate dehydratase | 2-Methylcitrate → cis-2-Methylaconitate + H2O | cytosol_0 | 4.2.1.79 | SO_0343 | -
AGDC_c0: N acetylglucosamine 6 phosphate deacetylase | N-Acetyl-D-glucosamine 6-phosphate + H2O → D-Glucosamine phosphate + Acetate | cytosol_0 | 3.5.1.25 | SO_3505 | -
G6PDA_c0: glucosamine 6 phosphate deaminase | H2O + D-Glucosamine phosphate → NH3 + D-fructose-6-phosphate | cytosol_0 | 3.5.99.6 | SO_3506 | -
AMALT1_c0: Amylomaltase_maltotriose | Amylotriose + Maltose → Maltotetraose + D-Glucose | cytosol_0 | 2.4.1.25 | SO_1493 | -
GBEZ_c0: 1 4 alpha glucan branching enzyme | D-Glucose + ATP → glycogenmonomer + ADP + H+ + Phosphate | cytosol_0 | - | SO_1494 | -
GLCGSD_c0: glucan 1 4 alpha glucosidase | glycogenmonomer + H2O → D-Glucose | cytosol_0 | - | SO_2459 or SO_2213 | -
AMALT2_c0: Amylomaltase_maltotetraose | Maltotetraose + Maltose → D-Glucose + Maltopentaose | cytosol_0 | 2.4.1.25 | SO_1493 | -
AMALT3_c0: Amylomaltase_maltopentaose | Maltose + Maltopentaose → D-Glucose + Maltohexaose | cytosol_0 | 2.4.1.25 | SO_1493 | -
AMALT4_c0: Amylomaltase_maltohexaose | Maltose + Maltohexaose → D-Glucose + Maltoheptaose | cytosol_0 | 2.4.1.25 | SO_1493 | -
DRBK_c0: Deoxyribokinase | ATP + Thyminose → ADP + deoxyribose-5-phosphate + H+ | cytosol_0 | 2.7.1.15 | SO_0810 | -
DRPA_c0: deoxyribose phosphate aldolase | deoxyribose-5-phosphate → Acetaldehyde + Glyceraldehyde3-phosphate | cytosol_0 | 4.1.2.4 | SO_1217 | -
PPM2_c0: phosphopentomutase_deoxyribose | deoxyribose-1-phosphate ⇌ deoxyribose-5-phosphate | cytosol_0 | 5.4.2.7 | SO_1219 | -
GLYK_c0: glycerol_kinase | Glycerol + ATP → Glycerol-3-phosphate + ADP + H+ | cytosol_0 | 2.7.1.30 | SO_4230 | -
G3PD2_c0: glycerol 3 phosphate dehydrogenase NADP | NADP + Glycerol-3-phosphate ⇌ Glycerone-phosphate + NADPH + H+ | cytosol_0 | 1.1.1.94 | SO_0053 | -
OBTFL_c0: 2 Oxobutanoate formate lyase | 2-Oxobutyrate + CoA → Formate + Propionyl-CoA | cytosol_0 | 2.3.1, 2.3.1.54 | (SO_2912) and (SO_2913) | -
PGLYCP_c0: phosphoglycolate_phosphatase | 2-Phosphoglycolate + H2O → Phosphate + Glycolate | cytosol_0 | 3.1.3.18 | SO_0293 | -
PGMT_c0: phosphoglucomutase | Glucose-1-phosphate ⇌ D-glucose-6-phosphate | cytosol_0 | 5.4.2.2, 5.4.2.5, 5.4.2.8 | SO_2336 | -
PMANM_c0: phosphomannomutase | D-mannose-6-phosphate ⇌ D-Mannose1-phosphate | cytosol_0 | 5.4.2.8 | SO_1755 | -
PPM_c0: phosphopentomutase | Ribose 1-phosphate ⇌ ribose-5-phosphate | cytosol_0 | 5.4.2, 5.4.2.2, 5.4.2.7 | SO_1219 | -
RBK_c0: ribokinase | ATP + D-Ribose → ADP + H+ + ribose-5-phosphate | cytosol_0 | 2.7.1.15 | SO_0810 | -
UDPG4E_c0: UDPglucose 4 epimerase | UDP-glucose ⇌ UDP-galactose | cytosol_0 | 5.1.3.2 | SO_3173 or SO_1664 | -